Pathway: Ascorbate and aldarate metabolism - Lacticaseibacillus paracasei BD-II
KEGG pathway lcs00053
Organism: Lacticaseibacillus paracasei BD-II (Prokaryotes > Bacteria > Bacilli > Lacticaseibacillus)
Derived from the reference map by orthology, which does not show that the pathway is active here.
Class: Metabolism > Carbohydrate metabolism

[Ascorbate degradation, ascorbate => D-xylulose-5P (module M00550, complete in this genome)]
Step 1: Ascorbate => L-Ascorbate 6-phosphate. Protein N(pi)-phospho-L-histidine + Ascorbate <=> Protein histidine + L-Ascorbate 6-phosphate (R07671, EC 2.7.1.194). Catalysed by ascorbate PTS system EIIA or EIIAB component: LCBD_2943; ascorbate PTS system EIIB component: LCBD_0348, LCBD_2941; ascorbate PTS system EIIC component: LCBD_0349, LCBD_2942.
Step 2: L-Ascorbate 6-phosphate => 3-Dehydro-L-gulonate 6-phosphate. L-Ascorbate 6-phosphate + H2O <=> 3-Dehydro-L-gulonate 6-phosphate (R07677, EC 3.1.1.-). Catalysed by L-ascorbate 6-phosphate lactonase: LCBD_2944.
Step 3: 3-Dehydro-L-gulonate 6-phosphate => L-Xylulose 5-phosphate. 3-Dehydro-L-gulonate 6-phosphate + H+ <=> L-Xylulose 5-phosphate + CO2 (R07125, EC 4.1.1.85). Catalysed by 3-dehydro-L-gulonate-6-phosphate decarboxylase: LCBD_2940.
Step 4: L-Xylulose 5-phosphate => L-Ribulose 5-phosphate. L-Ribulose 5-phosphate <=> L-Xylulose 5-phosphate (R03244, EC 5.1.3.22). Catalysed by L-ribulose-5-phosphate 3-epimerase: LCBD_2938.
Step 5: L-Ribulose 5-phosphate <=> D-Xylulose 5-phosphate (R05850, EC 5.1.3.4). Catalysed by L-ribulose-5-phosphate 4-epimerase: araD (LCBD_2936).

[Modules complete in this genome]
Ascorbate degradation, ascorbate => D-xylulose-5P (M00550)
